Lactobacillus crispatus EM-LC1 (Tjmoutinho/Lactobacillus): Reactions with no subsystem (part 2 of 2)
Organism: Lactobacillus crispatus
253 reactions and 168 genes.

- ATP + NH3 + Undecaprenyl-diphospho-N-acetylmuramoyl-(N-acetylglucosamine)-L-alanyl-D-glutamyl-L-lysyl-D-alanyl-D-alanine -> ADP + Phosphate + H+ + Undecaprenyl-diphospho-N-acetylmuramoyl-(N-acetylglucosamine)-L-alanyl-D-glutaminyl-L-lysyl-D-alanyl-D-alanine in the cytosol. Undecaprenyl-diphospho-N-acetylmuramoyl-(N-acetylglucosamine)- (EC 6.3.1.2), encoded by 1328863_._3_._peg_._834.
- NAD + 5beta-Cholestane-3alpha,7alpha,26-triol <-> NADH + H+ + 3alpha,7alpha-Dihydroxy-5beta-cholestan-26-al in the cytosol. rxn03282 (EC 1.1.1.1), encoded by 1328863_._3_._peg_._254.
- H2O + Brachiose -> 2 D-Glucose in the cytosol. Isomaltose 6-alpha-D-glucanohydrolase (EC 3.2.1.10), encoded by 1328863_._3_._peg_._218.
- -> RNA transcription in the cytosol. RNA transcription, encoded by 1328863_._3_._peg_._1156 and 1328863_._3_._peg_._1187 and 1328863_._3_._peg_._1188 and 1328863_._3_._peg_._1557 and 1328863_._3_._peg_._1605 and 1328863_._3_._peg_._368 and 1328863_._3_._peg_._369 and 1328863_._3_._peg_._98.
- CTP + 1,2-didodecanoyl-sn-glycerol 3-phosphate <-> PPi + H+ + CDP-1,2-didodecanoylglycerol in the cytosol. CDP-diacylglycerol synthetase (n-C12:0) (EC 2.7.7.41), encoded by 1328863_._3_._peg_._1600.
- alpha-D-Hexose 1-phosphate <-> alpha-D-Hexose 6-phosphate in the cytosol. alpha-D-Hexose 1-phosphate 1,6-phosphomutase (EC 5.4.2.2), encoded by 1328863_._3_._peg_._221.
- NAD + Formaldehyde + Mycothiol <-> NADH + H+ + S-Formylmycothiol in the cytosol. formaldehyde:NAD+ oxidoreductase (mycothiol-formylating) (EC 1.2.1.-, 1.2.1.66), encoded by 1328863_._3_._peg_._1033.
- Acetyl-CoA + Maltose -> CoA + Acetyl-maltose in the cytosol. Acetyl-CoA:maltose O-acetyltransferase (EC 2.3.1.79), encoded by 1328863_._3_._peg_._274.
- H2O + Ala-Leu -> L-Alanine + L-Leucine in the cytosol. aminopeptidase (EC 3.4.13.18), encoded by 1328863_._3_._peg_._631 or 1328863_._3_._peg_._1662.
- 24 CDPglycerol + Diglucosyl-1,2 diisotetradecanoylglycerol <-> 24 CMP + 24 H+ + Isotetradecanoyllipoteichoic acid (n=24), linked, unsubstituted in the cytosol. isotetradecanoyl-lipoteichoic acid synthesis (n=24), linked, unsubstituted (EC 2.7.8.12), encoded by 1328863_._3_._peg_._899.
- 24 ATP + 24 D-Alanine + Isotetradecanoyllipoteichoic acid (n=24), linked, unsubstituted -> 24 PPi + 24 AMP + 48 H+ + Isotetradecanoyllipoteichoic acid (n=24), linked, D-alanine substituted in the cytosol. isotetradecanoyl-lipoteichoic acid synthesis (n=24), unlinked, D-alanine substituted, encoded by 1328863_._3_._peg_._163.
- 24 UDP-glucose + Isotetradecanoyllipoteichoic acid (n=24), linked, unsubstituted <-> 24 UDP + Isotetradecanoyllipoteichoic acid (n=24), linked, glucose substituted in the cytosol. isotetradecanoyl-lipoteichoic acid synthesis (n=24), linked, glucose substituted (EC 2.4.1.52), encoded by 1328863_._3_._peg_._895.
- NAD + Secondary alcohol <-> NADH + H+ + Ketone in the cytosol. Secondary_alcohol:NAD+ oxidoreductase (EC 1.1.1.1), encoded by 1328863_._3_._peg_._254.
- -> Protein biosynthesis in the cytosol. Protein biosynthesis, encoded by 1328863_._3_._peg_._1001 and 1328863_._3_._peg_._1085 and 1328863_._3_._peg_._1123 and 1328863_._3_._peg_._1133 and 1328863_._3_._peg_._1134 and 1328863_._3_._peg_._1149 and 1328863_._3_._peg_._1150 and 1328863_._3_._peg_._1155 and 1328863_._3_._peg_._1157 and 1328863_._3_._peg_._1158 and 1328863_._3_._peg_._1159 and 1328863_._3_._peg_._1163 and 1328863_._3_._peg_._1164 and 1328863_._3_._peg_._1165 and 1328863_._3_._peg_._1166 and 1328863_._3_._peg_._1167 and 1328863_._3_._peg_._1168 and 1328863_._3_._peg_._1169 and 1328863_._3_._peg_._1170 and 1328863_._3_._peg_._1171 and 1328863_._3_._peg_._1172 and 1328863_._3_._peg_._1173 and 1328863_._3_._peg_._1174 and 1328863_._3_._peg_._1175 and 1328863_._3_._peg_._1176 and 1328863_._3_._peg_._1177 and 1328863_._3_._peg_._1178 and 1328863_._3_._peg_._1179 and 1328863_._3_._peg_._1180 and 1328863_._3_._peg_._1181 and 1328863_._3_._peg_._1182 and 1328863_._3_._peg_._1184 and 1328863_._3_._peg_._1185 and 1328863_._3_._peg_._1192 and 1328863_._3_._peg_._1196 and 1328863_._3_._peg_._1208 and 1328863_._3_._peg_._1254 and 1328863_._3_._peg_._1258 and 1328863_._3_._peg_._1274 and 1328863_._3_._peg_._1384 and 1328863_._3_._peg_._1385 and 1328863_._3_._peg_._1403 and 1328863_._3_._peg_._1472 and 1328863_._3_._peg_._1544 and 1328863_._3_._peg_._1547 and 1328863_._3_._peg_._1570 and 1328863_._3_._peg_._1595 and 1328863_._3_._peg_._1660 and 1328863_._3_._peg_._1661 and 1328863_._3_._peg_._1715 and 1328863_._3_._peg_._1735 and 1328863_._3_._peg_._1778 and 1328863_._3_._peg_._382 and 1328863_._3_._peg_._383 and 1328863_._3_._peg_._409 and 1328863_._3_._peg_._432 and 1328863_._3_._peg_._462 and 1328863_._3_._peg_._531 and 1328863_._3_._peg_._776 and 1328863_._3_._peg_._777 and 1328863_._3_._peg_._799 and 1328863_._3_._peg_._80 and 1328863_._3_._peg_._800 and 1328863_._3_._peg_._827 and 1328863_._3_._peg_._87 and 1328863_._3_._peg_._89 and 1328863_._3_._peg_._907 and 1328863_._3_._peg_._908 and 1328863_._3_._peg_._909 and 1328863_._3_._peg_._97.
- CTP + 1,2-dihexadec-9-enoyl-sn-glycerol 3-phosphate <-> PPi + H+ + CDP-1,2-dihexadec-9-enoylglycerol in the cytosol. CDP-diacylglycerol synthetase (n-C16:1) (EC 2.7.7.41), encoded by 1328863_._3_._peg_._1600.
- CTP + 1,2-dianteisopentadecanoyl-sn-glycerol 3-phosphate <-> PPi + H+ + CDP-1,2-dianteisopentadecanoylglycerol in the cytosol. anteisopentadecanoyl-phosphatidate cytidylyltransferase (EC 2.7.7.41), encoded by 1328863_._3_._peg_._1600.
- 5 H2O + Dextrin -> 6 D-Glucose in the cytosol. Maltodextrin glucosidase (dextrin), encoded by 1328863_._3_._peg_._218.
- UDP-glucosamine <-> UDP-galactosamine in the cytosol. UDPglucosamine 4-epimerase (EC 5.1.3.16), encoded by 1328863_._3_._peg_._1459.
- H2O + Arbutin-6P <-> D-glucose-6-phosphate + Quinol in the cytosol. Arbutin 6-phosphate glucohydrolase (EC 3.2.1.86), encoded by 1328863_._3_._peg_._1040 or 1328863_._3_._peg_._1047 or 1328863_._3_._peg_._1051 or 1328863_._3_._peg_._1244 or 1328863_._3_._peg_._534 or 1328863_._3_._peg_._976.
- H2O + O-Acylcarnitine <-> Carboxylic acid + H+ + Carnitine in the cytosol. O-Acylcarnitine acylhydrolase (EC 3.1.1.28), encoded by 1328863_._3_._peg_._602.
- H2O + Amide <-> NH3 + Carboxylic acid in the cytosol. rxn07056 (EC 3.5.1.1, 3.5.1.12, 3.5.1.19), encoded by 1328863_._3_._peg_._1058.
- H2O + Salicin-6P -> D-glucose-6-phosphate + Saligenin in the cytosol. 6-phospho-beta-glucosidase, encoded by 1328863_._3_._peg_._1040 or 1328863_._3_._peg_._1047 or 1328863_._3_._peg_._1051 or 1328863_._3_._peg_._1244 or 1328863_._3_._peg_._534 or 1328863_._3_._peg_._976.
- Citrate <-> Acetate + Oxaloacetate in the cytosol. citrate oxaloacetate-lyase (forming acetate from the pro-S carboxymethyl group of citrate) (EC 4.1.3.6), encoded by 1328863_._3_._peg_._1367 or 1328863_._3_._peg_._1368 or 1328863_._3_._peg_._1366.
- ATP + Phycite <-> ADP + D-Erythritol 4-phosphate in the cytosol. ATP:erythritol 4-phosphotransferase (EC 2.7.1.27), encoded by 1328863_._3_._peg_._213.
- H2O + 5-Hydroxyisourate -> CO2 + H+ + (R)-Allantoin in the cytosol. rxn04132, no gene assigned.
- L-Lactate + Menaquinone 8 -> Pyruvate + Menaquinol 8 in the cytosol. L-Lactate dehydrogenase (menaquinone) (EC 1.1.2.3), encoded by 1328863_._3_._peg_._1202 or 1328863_._3_._peg_._1360 or 1328863_._3_._peg_._802.
- 24 CDPglycerol + Diglucosyl-1,2 dianteisopentadecanoylglycerol <-> 24 CMP + 24 H+ + Anteisopentadecanoyllipoteichoic acid (n=24), linked, unsubstituted in the cytosol. anteisopentadecanoyl-lipoteichoic acid synthesis (n=24), linked, unsubstituted (EC 2.7.8.12), encoded by 1328863_._3_._peg_._899.
- 24 UDP-glucose + Anteisopentadecanoyllipoteichoic acid (n=24), linked, unsubstituted <-> 24 UDP + Anteisopentadecanoyllipoteichoic acid (n=24), linked, glucose substituted in the cytosol. anteisopentadecanoyl-lipoteichoic acid synthesis (n=24), linked, glucose substituted (EC 2.4.1.52), encoded by 1328863_._3_._peg_._895.
- 24 ATP + 24 D-Alanine + Anteisopentadecanoyllipoteichoic acid (n=24), linked, unsubstituted -> 24 PPi + 24 AMP + 47 H+ + Anteisopentadecanoyllipoteichoic acid (n=24), linked, D-alanine substituted in the cytosol. anteisopentadecanoyl-lipoteichoic acid synthesis (n=24), unlinked, D-alanine substituted, encoded by 1328863_._3_._peg_._163.
- ATP + Protein histidine <-> ADP + H+ + Protein N-pros-phosphohistidine in the cytosol. ATP:protein-L-histidine N(pi)-phosphotransferase (EC 2.7.13.1), encoded by 1328863_._3_._peg_._1743 or 1328863_._3_._peg_._216 or 1328863_._3_._peg_._519.
- CTP + 1,2-dioctadec-11-enoyl-sn-glycerol 3-phosphate <-> PPi + H+ + CDP-1,2-dioctadec-11-enoylglycerol in the cytosol. CDP-diacylglycerol synthetase (n-C18:1) (EC 2.7.7.41), encoded by 1328863_._3_._peg_._1600.
- CMP-N-acetylneuraminate + GM2 <-> CMP + H+ + GD2 in the cytosol. rxn06750 (EC 2.4.99.8), encoded by 1328863_._3_._peg_._1669.
- CTP + 1,2-dihexadecanoyl-sn-glycerol 3-phosphate <-> PPi + H+ + CDP-1,2-dihexadecanoylglycerol in the cytosol. CDP-diacylglycerol synthetase (n-C16:0) (EC 2.7.7.41), encoded by 1328863_._3_._peg_._1600.
- Protein serine <-> [Protein]-D-serine in the cytosol. [Protein]-L-serine epimerase (EC 5.1.1.16), encoded by 1328863_._3_._peg_._1770.
- ADP + ribose-5-phosphate <-> Phosphate + ADPribose in the cytosol. ADP:D-ribose-5-phosphate adenylyltransferase (EC 2.7.7.35), encoded by 1328863_._3_._peg_._893.
- 24 CDPglycerol + Diglucosyl-1,2 diisopentadecanoylglycerol <-> 24 CMP + 24 H+ + Isopentadecanoyllipoteichoic acid (n=24), linked, unsubstituted in the cytosol. isopentadecanoyl-lipoteichoic acid synthesis (n=24), linked, unsubstituted (EC 2.7.8.12), encoded by 1328863_._3_._peg_._899.
- 24 UDP-glucose + Isopentadecanoyllipoteichoic acid (n=24), linked, unsubstituted <-> 24 UDP + Isopentadecanoyllipoteichoic acid (n=24), linked, glucose substituted in the cytosol. isopentadecanoyl-lipoteichoic acid synthesis (n=24), linked, glucose substituted (EC 2.4.1.52), encoded by 1328863_._3_._peg_._895.
- 24 ATP + 24 D-Alanine + Isopentadecanoyllipoteichoic acid (n=24), linked, unsubstituted -> 24 PPi + 24 AMP + 48 H+ + Isopentadecanoyllipoteichoic acid (n=24), linked, D-alanine substituted in the cytosol. isopentadecanoyl-lipoteichoic acid synthesis (n=24), unlinked, D-alanine substituted, encoded by 1328863_._3_._peg_._163.
- CMP-N-acetylneuraminate + alpha-N-Acetylneuraminyl-2,3-beta-D-galactosyl-R <-> CMP + H+ + alpha-N-Acetylneuraminyl-2,8-alpha-N-acetylneuraminyl-2,3-beta-D- galactosyl-R in the cytosol. CMP-N-acetylneuraminate:alpha-N-acetylneuraminyl-2,3-beta-D-galactoside alpha-2,8-N-acetylneuraminyltransferase (EC 2.4.99.8), encoded by 1328863_._3_._peg_._1669.
- 3-Lysolecithin <-> 2-Lysolecithin in the cytosol. Lysolecithin 2,3-acylmutase (EC 5.4.1.1), encoded by 1328863_._3_._peg_._542.
- CTP + 1,2-diisopentadecanoyl-sn-glycerol 3-phosphate <-> PPi + H+ + CDP-1,2-diisopentadecanoylglycerol in the cytosol. isopentadecanoyl-phosphatidate cytidylyltransferase (EC 2.7.7.41), encoded by 1328863_._3_._peg_._1600.
- NAD + Dihydrolipoamide <-> NADH + H+ + Lipoamide in the cytosol. Dihydrolipoamide:NAD+ oxidoreductase (EC 1.8.1.4), encoded by 1328863_._3_._peg_._1116.
- H2O + cellobiose 6-phoshate -> D-Glucose + D-glucose-6-phosphate in the cytosol. 6-phospho-beta-D-glucosyl-(1->4)-D-glucose 6-phosphoglucohydrolase (EC 3.2.1.86), encoded by (1328863_._3_._peg_._1040 or 1328863_._3_._peg_._1047 or 1328863_._3_._peg_._1051 or 1328863_._3_._peg_._1244 or 1328863_._3_._peg_._534 or 1328863_._3_._peg_._976) or (1328863_._3_._peg_._1040 or 1328863_._3_._peg_._1047 or 1328863_._3_._peg_._1051 or 1328863_._3_._peg_._1244 or 1328863_._3_._peg_._534 or 1328863_._3_._peg_._976).
- 24 CDPglycerol + Diglucosyl-1,2 dimyristoylglycerol <-> 24 CMP + 24 H+ + Myristoyllipoteichoic acid (n=24), linked, unsubstituted in the cytosol. myristoyl-lipoteichoic acid synthesis (n=24), linked, unsubstituted (EC 2.7.8.12), encoded by 1328863_._3_._peg_._899.
- 24 ATP + 24 D-Alanine + Myristoyllipoteichoic acid (n=24), linked, unsubstituted -> 24 PPi + 24 AMP + 50 H+ + Myristoyllipoteichoic acid (n=24), linked, D-alanine substituted in the cytosol. myristoyl-lipoteichoic acid synthesis (n=24), unlinked, D-alanine substituted, encoded by 1328863_._3_._peg_._163.
- 24 UDP-glucose + Myristoyllipoteichoic acid (n=24), linked, unsubstituted <-> 24 UDP + Myristoyllipoteichoic acid (n=24), linked, glucose substituted in the cytosol. myristoyl-lipoteichoic acid synthesis (n=24), linked, glucose substituted (EC 2.4.1.52), encoded by 1328863_._3_._peg_._895.
- ATP + NH3 + Undecaprenyl-diphospho-N-acetylmuramoyl--N-acetylglucosamine-L-ala-D-glu-meso-2-6-diaminopimeloyl-D-ala-D-ala -> ADP + Phosphate + H+ + Undecaprenyl-diphospho-N-acetylmuramoyl-(N-acetylglucosamine)-L-alanyl-D-glutaminyl-meso-2,6-diaminopimeloyl-D-alanyl-D-alanine in the cytosol. Undecaprenyl-diphospho-N-acetylmuramoyl-(N-acetylglucosamine)- (EC 6.3.1.2), encoded by 1328863_._3_._peg_._834.
- 45 CDPglycerol + N-Acetyl-beta-D-mannosaminyl-1,4-N-acetyl-D- glucosaminyldiphosphoundecaprenol <-> 45 CMP + 45 H+ + Prenol-45n teichoic acid in the cytosol. CDP-glycerol:poly(glycerophosphate) glycerophosphotransferase (EC 2.7.8.12), encoded by 1328863_._3_._peg_._899 and 1328863_._3_._peg_._899.
- 45 UDP-glucose + Prenol-45n teichoic acid <-> 45 UDP + Prenol-45n teichoic acid-glucose substituted in the cytosol. Poly(glycerol-phosphate) alpha-glucosyltransferase (EC 2.4.1.52), encoded by 1328863_._3_._peg_._895.
- 45 ATP + 45 D-Alanine + Prenol-45n teichoic acid -> 45 PPi + 45 AMP + 90 H+ + Prenol-45n teichoic acid-alanine substituted in the cytosol. D-alanine-poly(phosphoribitol) ligase (EC 6.1.1.13), encoded by 1328863_._3_._peg_._160 and 1328863_._3_._peg_._161 and 1328863_._3_._peg_._163.
- AMP + Triphosphate <-> ADP + PPi in the cytosol. adenylate kinase (Inorganic triphosphate), encoded by 1328863_._3_._peg_._1161.
- H2O + 5-Hydroxyisourate -> CO2 + H+ + Allantoin in the cytosol. rxn04133, no gene assigned.
- 24 CDPglycerol + Diglucosyl-1,2 dipalmitoylglycerol <-> 24 CMP + 24 H+ + Palmitoyllipoteichoic acid (n=24), linked, unsubstituted in the cytosol. palmitoyl-lipoteichoic acid synthesis (n=24), linked, unsubstituted (EC 2.7.8.12), encoded by 1328863_._3_._peg_._899.
- 24 UDP-glucose + Palmitoyllipoteichoic acid (n=24), linked, unsubstituted <-> 24 UDP + Palmitoyllipoteichoic acid (n=24), linked, glucose substituted in the cytosol. palmitoyl-lipoteichoic acid synthesis (n=24), linked, glucose substituted (EC 2.4.1.52), encoded by 1328863_._3_._peg_._895.
- 24 ATP + 24 D-Alanine + Palmitoyllipoteichoic acid (n=24), linked, unsubstituted -> 24 PPi + 24 AMP + 48 H+ + Palmitoyllipoteichoic acid (n=24), linked, D-alanine substituted in the cytosol. palmitoyl-lipoteichoic acid synthesis (n=24), unlinked, D-alanine substituted, encoded by 1328863_._3_._peg_._163.
- H2O2 + trdrd -> 2 H2O + trdox in the cytosol. hydrogen peroxide reductase (thioredoxin) (EC 1.11.1.-), encoded by Thioredoxin.
- CTP + 1,2-ditetradecanoyl-sn-glycerol 3-phosphate <-> PPi + H+ + CDP-1,2-ditetradecanoylglycerol in the cytosol. CDP-diacylglycerol synthetase (n-C14:0) (EC 2.7.7.41), encoded by 1328863_._3_._peg_._1600.
- CO2 + 2 S-Adenosyl-homocysteine + H+ + Cobalt-precorrin 8 -> 2 S-Adenosyl-L-methionine + Cobalt-precorrin 6B in the cytosol. precorrin-6Y C5,15-methyltransferase (decarboxylating) (EC 2.1.1.132), no gene assigned.
- O2 + 2-Octaprenyl-6-methoxyphenol -> H2O + 2-Octaprenyl-6-methoxy-1,4-benzoquinone in the cytosol. 2-octaprenyl-6-methoxyphenol hydroxylase, no gene assigned.
- H2O + 30 UDP-glucose + 30 UDP-N-acetyl-D-galactosamine -> 30 UDP + 30 H+ + 30 UMP + tcam in the cytosol. TECA4S, no gene assigned.
- O2 + 2 2-Octaprenylphenol -> 2 2-Octaprenyl-6-hydroxyphenol in the cytosol. 2-octaprenylphenol hydroxylase, no gene assigned.
- H+ + Glycerophosphoethanolamine + ocdca -> H2O + 2-Acyl-sn-glycero-3-phosphoethanolamine (n-C18:0) in the cytosol. Lysophospholipase L2 (2-acylglycerophosphoethanolamine, n-C18:0) (EC 3.1.1.5), no gene assigned.
- H+ + ocdca + 2-Acyl-sn-glycero-3-phosphoethanolamine (n-C18:0) -> H2O + phosphatidylethanolamine dioctadecanoyl in the cytosol. Phospholipase A1 (phosphatidylethanolamine, n-C18:0) (periplasm) (EC 3.1.1.32), no gene assigned.
- NAD + H+ + 2 Cob(I)yrinate diamide -> NADH + 2 Cob(II)yrinate diamide in the cytosol. cob(II)yrinic acid a,c-diamide reductase, no gene assigned.
- S-Adenosyl-homocysteine + Cobalt-precorrin 3 -> S-Adenosyl-L-methionine + 2 H+ + Cobalt-precorrin 2 in the cytosol. Cobalt-precorrin-2 C(20)-methyltransferase (EC 2.1.1.151), no gene assigned.
- S-Adenosyl-homocysteine + H+ + Menaquinone 7 -> S-Adenosyl-L-methionine + 2dmmq7 in the cytosol. S-adenosylmethione:2-demthylmenaquinone methyltransferase (menaquinone 7), no gene assigned.
- NADH + CO2 + PPi + H+ + 2dmmq7 -> NAD + 1-4-Dihydroxy-2-naphthoate + all-trans-Heptaprenyl diphosphate in the cytosol. 1,4-dihydroxy-2-naphthoate octaprenyltransferase, no gene assigned.
- CoA + 1-4-Dihydroxy-2-naphthoate -> Succinylbenzoyl-CoA in the cytosol. O-Succinylbenzoyl-CoA 1,4-dihydroxy-2-naphthoate-lyase (EC 4.1.3.36), no gene assigned.
- Isopentenyldiphosphate + all-trans-Heptaprenyl diphosphate -> PPi + H+ + Farnesylfarnesylgeraniol in the cytosol. rxn12008 (EC 2.5.1.-), no gene assigned.
- S-Adenosyl-homocysteine + H+ + Acetaldehyde + Cobalt-precorrin 6 -> H2O + S-Adenosyl-L-methionine + Cobalt-precorrin 5 in the cytosol. precorrin-5 C1-methyltransferase (EC 2.1.1.-), no gene assigned.
- H+ + ocdca + Glycerophosphoglycerol -> H2O + 1-Acyl-sn-glycero-3-phosphoglycerol octadecanoyl in the cytosol. Lysophospholipase L1 (2-acylglycerophosphoglycerol, n-C18:0) (periplasm) (EC 3.1.1.5), no gene assigned.
- H+ + ocdca + 1-Acyl-sn-glycero-3-phosphoglycerol octadecanoyl -> H2O + Phosphatidylglycerol dioctadecanoyl in the cytosol. Phospholipase A2 (phosphatidylglycerol, n-C18:0) (periplasm) (EC 3.1.1.4), no gene assigned.
- 2 Phosphatidylglycerol dioctadecanoyl -> Glycerol + Stearoylcardiolipin (B. subtilis) in the cytosol. stearoyl-cardiolipin synthase, no gene assigned.
- ADPglucose + glycogen(n-1) <-> ADP + Glycogen in the cytosol. glycogen synthase (ADPGlc) (EC 2.4.1.21), encoded by 1328863_._3_._peg_._25.
- Phosphate + Glycogen <-> Glucose-1-phosphate + glycogen(n-1) in the cytosol. 1,4-alpha-glucan-branching enzyme, encoded by 1328863_._3_._peg_._26.
- 8-methyl-3-hydroxy-decanoyl-ACP -> H2O + 8-methyl-trans-dec-2-enoyl-ACP in the cytosol. 8-methyl-3-hydroxy-decanoyl-ACP hydro-lyase (EC 4.2.1.0), no gene assigned.
- NADH + H+ + 8-methyl-trans-dec-2-enoyl-ACP -> NAD + 8-methyl-decanoyl-ACP in the cytosol. 8-methyl-trans-dec-2-enoyl-ACP:NAD+ oxidoreductase (A-specific) (EC 1.3.1.0), no gene assigned.
- Malonyl-acyl-carrierprotein- + 8-methyl-decanoyl-ACP -> CO2 + ACP + 10-methyl-3-oxo-dodecanoyl-ACP in the cytosol. 8-methyl-decanoyl-ACP:malonyl-[acyl-carrier-protein] C-acyltransferase (decarboxylating) (EC 2.3.1.0), no gene assigned.
- 2-Methylbutyryl-CoA + ACP -> CoA + H+ + 2-methylbutyryl-ACP in the cytosol. 2-methylbutanoyl-CoA:[acyl-carrier-protein] transferase (EC 2.3.1.0), no gene assigned.
- Malonyl-acyl-carrierprotein- + 2-methylbutyryl-ACP -> CO2 + ACP + 4-methyl-3-oxo-hexanoyl-ACP in the cytosol. 4-methyl-3-oxo-hexanoyl-ACP:malonyl-[acyl-carrier-protein] C-acyltransferase (decarboxylating) (EC 2.3.1.0), no gene assigned.
- 8 H2O + 16 NADP + 7 CO2 + 7 ACP + Octadecanoyl-ACP -> 16 NADPH + 15 H+ + Acetoacetyl-ACP + 7 Malonyl-acyl-carrierprotein- in the cytosol. Fatty acid biosynthesis (n-C18:0), no gene assigned.
- Malonyl-acyl-carrierprotein- + 11-methyl-dodecanoyl-ACP -> CO2 + ACP + 13-methyl-3-oxo-tetra-decanoyl-ACP in the cytosol. 11-methyl-dodecanoyl-ACP:malonyl-[acyl-carrier-protein] C-acyltransferase (decarboxylating) (EC 2.3.1.0), no gene assigned.
- Isovaleryl-CoA + ACP -> CoA + H+ + isovaleryl-ACP in the cytosol. 3-methylbutanoyl-CoA:[acyl-carrier-protein] transferase (EC 2.3.1.0), no gene assigned.
- Malonyl-acyl-carrierprotein- + isovaleryl-ACP -> CO2 + ACP + 5-methyl-3-oxo-hexanoyl-ACP in the cytosol. 3-methylbutanoyl-ACP:malonyl-[acyl-carrier-protein] C-acyltransferase (decarboxylating) (EC 2.3.1.0), no gene assigned.
- NADPH + H+ + 5-methyl-3-oxo-hexanoyl-ACP -> NADP + 5-methyl-3-hydroxy-hexanoyl-ACP in the cytosol. 5-methyl-3-oxo-hexanoyl-ACP:NADP+ oxidoreductase (EC 1.1.1.0), no gene assigned.
- 5-methyl-3-hydroxy-hexanoyl-ACP -> H2O + 5-methyl-trans-hex-2-enoyl-ACP in the cytosol. 5-methyl-3-hydroxy-hexanoyl-ACP hydro-lyase (EC 4.2.1.0), no gene assigned.
- NADH + H+ + 5-methyl-trans-hex-2-enoyl-ACP -> NAD + 5-methyl-hexanoyl-ACP in the cytosol. 5-methyl-trans-hex-2-enoyl-ACP:NAD+ oxidoreductase (A-specific) (EC 1.3.1.0), no gene assigned.
- Malonyl-acyl-carrierprotein- + 5-methyl-hexanoyl-ACP -> CO2 + ACP + 7-methyl-3-oxo-octanoyl-ACP in the cytosol. 5-methyl-hexanoyl-ACP:malonyl-[acyl-carrier-protein] C-acyltransferase (decarboxylating) (EC 2.3.1.0), no gene assigned.
- NADPH + H+ + 7-methyl-3-oxo-octanoyl-ACP -> NADP + 7-methyl-3-hydroxy-octanoyl-ACP in the cytosol. 7-methyl-3-oxo-octanoyl-ACP:NADP+ oxidoreductase (EC 1.1.1.0), no gene assigned.
- 7-methyl-3-hydroxy-octanoyl-ACP -> H2O + 7-methyl-trans-oct-2-enoyl-ACP in the cytosol. 7-methyl-3-hydroxy-octanoyl-ACP hydro-lyase (EC 4.2.1.0), no gene assigned.
- NADH + H+ + 7-methyl-trans-oct-2-enoyl-ACP -> NAD + 7-methyl-octanoyl-ACP in the cytosol. 7-methyl-trans-oct-2-enoyl-ACP:NAD+ oxidoreductase (A-specific) (EC 1.3.1.0), no gene assigned.
- Malonyl-acyl-carrierprotein- + 7-methyl-octanoyl-ACP -> CO2 + ACP + 9-methyl-3-oxo-decanoyl-ACP in the cytosol. 7-methyl-octanoyl-ACP:malonyl-[acyl-carrier-protein] C-acyltransferase (decarboxylating) (EC 2.3.1.0), no gene assigned.
- NADPH + H+ + 9-methyl-3-oxo-decanoyl-ACP -> NADP + 9-methyl-3-hydroxy-decanoyl-ACP in the cytosol. 9-methyl-3-oxo-decanoyl-ACP:NADP+ oxidoreductase (EC 1.1.1.0), no gene assigned.
- 9-methyl-3-hydroxy-decanoyl-ACP -> H2O + 9-methyl-trans-dec-2-enoyl-ACP in the cytosol. 9-methyl-3-hydroxy-decanoyl-ACP hydro-lyase (EC 4.2.1.0), no gene assigned.
- NADH + H+ + 9-methyl-trans-dec-2-enoyl-ACP -> NAD + 9-methyl-decanoyl-ACP in the cytosol. 9-methyl-trans-dec-2-enoyl-ACP:NAD+ oxidoreductase (A-specific) (EC 1.3.1.0), no gene assigned.
- Malonyl-acyl-carrierprotein- + 9-methyl-decanoyl-ACP -> CO2 + ACP + 11-methyl-3-oxo-dodecanoyl-ACP in the cytosol. 9-methyl-decanoyl-ACP:malonyl-[acyl-carrier-protein] C-acyltransferase (decarboxylating) (EC 2.3.1.0), no gene assigned.
- NADPH + H+ + 11-methyl-3-oxo-dodecanoyl-ACP -> NADP + 11-methyl-3-hydroxy-dodecanoyl-ACP in the cytosol. 11-methyl-3-oxo-dodecanoyl-ACP:NADP+ oxidoreductase (EC 1.1.1.0), no gene assigned.
- 11-methyl-3-hydroxy-dodecanoyl-ACP -> H2O + 11-methyl-trans-dodec-2-enoyl-ACP in the cytosol. 11-methyl-3-hydroxy-dodecanoyl-ACP hydro-lyase (EC 4.2.1.0), no gene assigned.
- NADH + H+ + 11-methyl-trans-dodec-2-enoyl-ACP -> NAD + 11-methyl-dodecanoyl-ACP in the cytosol. 11-methyl-trans-dodec-2-enoyl-ACP:NAD+ oxidoreductase (A-specific) (EC 1.3.1.0), no gene assigned.
- NADPH + H+ + 13-methyl-3-oxo-tetra-decanoyl-ACP -> NADP + 13-methyl-3-hydroxy-tetra-decanoyl-ACP in the cytosol. 13-methyl-3-oxo-tetra-decanoyl-ACP:NADP+ oxidoreductase (EC 1.1.1.0), no gene assigned.
- 13-methyl-3-hydroxy-tetra-decanoyl-ACP -> H2O + 13-methyl-trans-tetra-dec-2-enoyl-ACP in the cytosol. 13-methyl-3-hydroxy-tetra-decanoyl-ACP hydro-lyase (EC 4.2.1.0), no gene assigned.
- NADH + H+ + 13-methyl-trans-tetra-dec-2-enoyl-ACP -> NAD + 13-methyl-tetra-decanoyl-ACP in the cytosol. 13-methyl-trans-tetra-dec-2-enoyl-ACP:NAD+ oxidoreductase (A-specific) (EC 1.3.1.0), no gene assigned.
- Malonyl-acyl-carrierprotein- + 13-methyl-tetra-decanoyl-ACP -> CO2 + ACP + 15-methyl-3-oxo-hexa-decanoyl-ACP in the cytosol. 13-methyl-tetra-decanoyl-ACP:malonyl-[acyl-carrier-protein] C-acyltransferase (decarboxylating) (EC 2.3.1.0), no gene assigned.
- NADPH + H+ + 15-methyl-3-oxo-hexa-decanoyl-ACP -> NADP + 15-methyl-3-hydroxy-hexa-decanoyl-ACP in the cytosol. 15-methyl-3-oxo-hexa-decanoyl-ACP:NADP+ oxidoreductase (EC 1.1.1.0), no gene assigned.
- 15-methyl-3-hydroxy-hexa-decanoyl-ACP -> H2O + 15-methyl-trans-hexa-dec-2-enoyl-ACP in the cytosol. 15-methyl-3-hydroxy-hexa-decanoyl-ACP hydro-lyase (EC 4.2.1.0), no gene assigned.
- NADH + H+ + 15-methyl-trans-hexa-dec-2-enoyl-ACP -> NAD + 15-methyl-hexa-decanoyl-ACP in the cytosol. 15-methyl-trans-hexa-dec-2-enoyl-ACP:NAD+ oxidoreductase (A-specific) (EC 1.3.1.0), no gene assigned.
- CoA + 2 H+ + 15-methyl-hexa-decanoyl-ACP -> fa11coa + ACP in the cytosol. 15-methyl-hexa-decanoyl-ACP:[acyl-carrier-protein] transferase (EC 2.3.1.0), no gene assigned.
- Malonyl-acyl-carrierprotein- + 6-methyl-octanoyl-ACP -> CO2 + ACP + 8-methyl-3-oxo-decanoyl-ACP in the cytosol. 6-methyl-octanoyl-ACP:malonyl-[acyl-carrier-protein] C-acyltransferase (decarboxylating) (EC 2.3.1.0), no gene assigned.
- NADPH + H+ + 8-methyl-3-oxo-decanoyl-ACP -> NADP + 8-methyl-3-hydroxy-decanoyl-ACP in the cytosol. 8-methyl-3-oxo-decanoyl-ACP:NADP+ oxidoreductase (EC 1.1.1.0), no gene assigned.
- Malonyl-acyl-carrierprotein- + 4-methyl-hexanoyl-ACP -> CO2 + ACP + 6-methyl-3-oxo-octanoyl-ACP in the cytosol. 4-methyl-hexanoyl-ACP:malonyl-[acyl-carrier-protein] C-acyltransferase (decarboxylating) (EC 2.3.1.0), no gene assigned.
- NADPH + H+ + 6-methyl-3-oxo-octanoyl-ACP -> NADP + 6-methyl-3-hydroxy-octanoyl-ACP in the cytosol. 6-methyl-3-oxo-octanoyl-ACP:NADP+ oxidoreductase (EC 1.1.1.0), no gene assigned.
- 6-methyl-3-hydroxy-octanoyl-ACP -> H2O + 6-methyl-trans-oct-2-enoyl-ACP in the cytosol. 6-methyl-3-hydroxy-octanoyl-ACP hydro-lyase (EC 4.2.1.0), no gene assigned.
- NADH + H+ + 6-methyl-trans-oct-2-enoyl-ACP -> NAD + 6-methyl-octanoyl-ACP in the cytosol. 6-methyl-trans-oct-2-enoyl-ACP:NAD+ oxidoreductase (A-specific) (EC 1.3.1.0), no gene assigned.
- Malonyl-acyl-carrierprotein- + 12-methyl-tetra-decanoyl-ACP -> CO2 + ACP + 14-methyl-3-oxo-hexa-decanoyl-ACP in the cytosol. 12-methyl-tetra-decanoyl-ACP:malonyl-[acyl-carrier-protein] C-acyltransferase (decarboxylating) (EC 2.3.1.0), no gene assigned.
- NADPH + H+ + 14-methyl-3-oxo-hexa-decanoyl-ACP -> NADP + 14-methyl-3-hydroxy-hexa-decanoyl-ACP in the cytosol. 14-methyl-3-oxo-hexa-decanoyl-ACP:NADP+ oxidoreductase (EC 1.1.1.0), no gene assigned.
- 14-methyl-3-hydroxy-hexa-decanoyl-ACP -> H2O + 14-methyl-trans-hexa-dec-2-enoyl-ACP in the cytosol. 14-methyl-3-hydroxy-hexa-decanoyl-ACP hydro-lyase (EC 4.2.1.0), no gene assigned.
- NADH + H+ + 14-methyl-trans-hexa-dec-2-enoyl-ACP -> NAD + 14-methyl-hexa-decanoyl-ACP in the cytosol. 14-methyl-trans-hexa-dec-2-enoyl-ACP:NAD+ oxidoreductase (A-specific) (EC 1.3.1.0), no gene assigned.
- CoA + 2 H+ + 14-methyl-hexa-decanoyl-ACP -> fa12coa + ACP in the cytosol. 14-methyl-hexa-decanoyl-ACP:[acyl-carrier-protein] transferase (EC 2.3.1.0), no gene assigned.
- Malonyl-acyl-carrierprotein- + 10-methyl-dodecanoyl-ACP -> CO2 + ACP + 12-methyl-3-oxo-tetra-decanoyl-ACP in the cytosol. 10-methyl-dodecanoyl-ACP:malonyl-[acyl-carrier-protein] C-acyltransferase (decarboxylating) (EC 2.3.1.0), no gene assigned.
- NADPH + H+ + 12-methyl-3-oxo-tetra-decanoyl-ACP -> NADP + 12-methyl-3-hydroxy-tetra-decanoyl-ACP in the cytosol. 12-methyl-3-oxo-tetra-decanoyl-ACP:NADP+ oxidoreductase (EC 1.1.1.0), no gene assigned.
- 12-methyl-3-hydroxy-tetra-decanoyl-ACP -> H2O + 12-methyl-trans-tetra-dec-2-enoyl-ACP in the cytosol. 12-methyl-3-hydroxy-tetra-decanoyl-ACP hydro-lyase (EC 4.2.1.0), no gene assigned.
- NADH + H+ + 12-methyl-trans-tetra-dec-2-enoyl-ACP -> NAD + 12-methyl-tetra-decanoyl-ACP in the cytosol. 12-methyl-trans-tetra-dec-2-enoyl-ACP:NAD+ oxidoreductase (A-specific) (EC 1.3.1.0), no gene assigned.
- NADPH + H+ + 4-methyl-3-oxo-hexanoyl-ACP -> NADP + 4-methyl-3-hydroxy-hexanoyl-ACP in the cytosol. 4-methyl-3-oxo-hexanoyl-ACP:NADP+ oxidoreductase (EC 1.1.1.0), no gene assigned.
- 4-methyl-3-hydroxy-hexanoyl-ACP -> H2O + 4-methyl-trans-hex-2-enoyl-ACP in the cytosol. 4-methyl-3-hydroxy-hexanoyl-ACP hydro-lyase (EC 4.2.1.0), no gene assigned.
- NADH + H+ + 4-methyl-trans-hex-2-enoyl-ACP -> NAD + 4-methyl-hexanoyl-ACP in the cytosol. 4-methyl-trans-hex-2-enoyl-ACP:NAD+ oxidoreductase (A-specific) (EC 1.3.1.0), no gene assigned.
- NADPH + H+ + 10-methyl-3-oxo-dodecanoyl-ACP -> NADP + 10-methyl-3-hydroxy-dodecanoyl-ACP in the cytosol. 10-methyl-3-oxo-dodecanoyl-ACP:NADP+ oxidoreductase (EC 1.1.1.0), no gene assigned.
- 10-methyl-3-hydroxy-dodecanoyl-ACP -> H2O + 10-methyl-trans-dodec-2-enoyl-ACP in the cytosol. 10-methyl-3-hydroxy-dodecanoyl-ACP hydro-lyase (EC 4.2.1.0), no gene assigned.
- NADH + H+ + 10-methyl-trans-dodec-2-enoyl-ACP -> NAD + 10-methyl-dodecanoyl-ACP in the cytosol. 10-methyl-trans-dodec-2-enoyl-ACP:NAD+ oxidoreductase (A-specific) (EC 1.3.1.0), no gene assigned.